A KEGG organism pathway
Organism: Bacillus sp. BH072 (Prokaryotes > Bacteria > Bacilli > Bacillus)
Projected from a reference pathway through KEGG orthologs, so not all of it need apply to this organism.

[Reactions]
L-Tyrosine <=> 3-(4-Hydroxyphenyl)pyruvate. L-Tyrosine + 2-Oxoglutarate <=> 3-(4-Hydroxyphenyl)pyruvate + L-Glutamate (R00734, EC 2.6.1.1, 2.6.1.9). Catalysed by aspartate aminotransferase: OY17_06010, OY17_13540; histidinol-phosphate aminotransferase: OY17_13670; aspartate aminotransferase: OY17_07580.
4-Hydroxyphenylacetate => 3,4-Dihydroxyphenylacetate. 4-Hydroxyphenylacetate + Oxygen + NADH + H+ <=> 3,4-Dihydroxyphenylacetate + NAD+ + H2O (R02698, EC 1.14.14.9). Catalysed by 4-hydroxyphenylacetate 3-monooxygenase: OY17_04010.
Succinate semialdehyde => Succinate. Succinate semialdehyde + NAD+ + H2O <=> Succinate + NADH + H+ (R00713, EC 1.2.1.16). Catalysed by succinate-semialdehyde dehydrogenase / glutarate-semialdehyde dehydrogenase: gabD (OY17_04730).
Succinate semialdehyde => Succinate. Succinate semialdehyde + NADP+ + H2O <=> Succinate + NADPH + H+ (R00714, EC 1.2.1.16, 1.2.1.79). Catalysed by succinate-semialdehyde dehydrogenase / glutarate-semialdehyde dehydrogenase: gabD.
3-Hydroxyphenylacetate => 3,4-Dihydroxyphenylacetate. 3-Hydroxyphenylacetate + Oxygen + NADH + H+ <=> 3,4-Dihydroxyphenylacetate + NAD+ + H2O (R03299, EC 1.14.14.9). Catalysed by 4-hydroxyphenylacetate 3-monooxygenase: OY17_04010.
3,4-Dihydroxyphenylethyleneglycol <=> 3,4-Dihydroxymandelaldehyde. 3,4-Dihydroxyphenylethyleneglycol + NAD+ <=> 3,4-Dihydroxymandelaldehyde + NADH + H+ (R04880, EC 1.1.1.1). Catalysed by S-(hydroxymethyl)glutathione dehydrogenase / alcohol dehydrogenase: OY17_04445, OY17_05555; alcohol dehydrogenase, propanol-preferring: adhP (OY17_11835).

This pathway is Tyrosine metabolism - Bacillus sp. BH072.
KEGG pathway bacb00350
Class: Metabolism > Amino acid metabolism
